Cardiolipin Biosynthesis CL(i-14:0/i-15:0/a-17:0/i-15:0)[rac] (PW449958)

Organism: Homo sapiens
Category: Metabolic

Summary:
Cardiolipin (CL) is an important component of the inner mitochondrial membrane where it constitutes about 20% of the total lipid composition. It is essential for the optimal function of numerous enzymes that are involved in mitochondrial energy metabolism (Wikipedia). Cardiolipin biosynthesis occurs mainly in the mitochondria, but there also exists an alternative synthesis route for CDP-diacylglycerol that takes place in the endoplasmic reticulum. This second route may supplement this pathway. All membrane-localized enzymes are coloured dark green in the image. First, dihydroxyacetone phosphate (or glycerone phosphate) from glycolysis is used by the cytosolic enzyme glycerol-3-phosphate dehydrogenase [NAD(+)] to synthesize sn-glycerol 3-phosphate. Second, the mitochondrial outer membrane enzyme glycerol-3-phosphate acyltransferase esterifies an acyl-group to the sn-1 position of sn-glycerol 3-phosphate to form 1-acyl-sn-glycerol 3-phosphate (lysophosphatidic acid or LPA). Third, the enzyme 1-acyl-sn-glycerol-3-phosphate acyltransferase converts LPA into phosphatidic acid (PA or 1,2-diacyl-sn-glycerol 3-phosphate) by esterifying an acyl-group to the sn-2 position of the glycerol backbone. PA is then transferred to the inner mitochondrial membrane to continue cardiolipin synthesis. Fourth, magnesium-dependent phosphatidate cytidylyltransferase catalyzes the conversion of PA into CDP-diacylglycerol. Fifth, CDP-diacylglycerol--glycerol-3-phosphate 3-phosphatidyltransferase synthesizes phosphatidylglycerophosphate (PGP). Sixth, phosphatidylglycerophosphatase and protein-tyrosine phosphatase dephosphorylates PGP to form phosphatidylglycerol (PG). Last, cardiolipin synthase catalyzes the synthesis of cardiolipin by transferring a phosphatidyl group from a second CDP-diacylglycerol to PG. It requires a divalent metal cation cofactor.

Reactions among these elements:
1. Dihydroxyacetone phosphate + NADH => Glycerol 3-phosphate + NAD; catalysed by Glycerol-3-phosphate dehydrogenase [NAD(+)], cytoplasmic (GPD1)
2. Isotetradecanoyl-CoA + Glycerol 3-phosphate => Coenzyme A + LysoPA(i-14:0/0:0); catalysed by Glycerol-3-phosphate acyltransferase (GPAM)
3. LysoPA(i-14:0/0:0) + Isopentadecanoyl-CoA => PA(i-14:0/i-15:0) + Coenzyme A; catalysed by 1-Acyl-sn-glycerol-3-phosphate acyltransferase epsilon (AGPAT5)
4. Cytidine triphosphate + PA(i-14:0/i-15:0) => Pyrophosphate + CDP-DG(i-14:0/i-15:0); catalysed by Phosphatidate cytidylyltransferase 2 (CDS2)
5. CDP-DG(i-14:0/i-15:0) + Glycerol 3-phosphate => PGP(i-14:0/i-15:0) + Cytidine monophosphate; catalysed by CDP-diacylglycerol--glycerol-3-phosphate 3-phosphatidyltransferase, mitochondrial (PGS1)

Proteins:
Glycerol-3-phosphate dehydrogenase [NAD(+)], cytoplasmic (GPD1, P21695); 1-Acyl-sn-glycerol-3-phosphate acyltransferase epsilon (AGPAT5, Q9NUQ2); Phosphatidate cytidylyltransferase 2 (CDS2, O95674); CDP-diacylglycerol--glycerol-3-phosphate 3-phosphatidyltransferase, mitochondrial (PGS1, Q32NB8); Phosphatidylglycerophosphatase and protein-tyrosine phosphatase 1 (PTPMT1, Q8WUK0); Cardiolipin synthase (CRLS1, Q9UJA2); Glycerol-3-phosphate acyltransferase

Genes in the diagram:
GPAM

Metabolites:
CDP-DG(a-17:0/i-15:0); CDP-DG(i-14:0/i-15:0); Coenzyme A; Cytidine monophosphate; Cytidine triphosphate; Dihydroxyacetone phosphate; Glycerol 3-phosphate; Hydrogen Ion; Isopentadecanoyl-CoA; Isotetradecanoyl-CoA; LysoPA(i-14:0/0:0); NAD; NADH; PA(i-14:0/i-15:0); PG(16:0/16:0); PGP(i-14:0/i-15:0); Phosphate; Pyrophosphate; Water

References:
PMID 16678169, PMID 21173190, PMID 22409430, PMID 18238778, PMID 16460752